Pathway: Pinene, camphor and geraniol degradation - Ralstonia solanacearum CFBP2957
KEGG pathway rsc00907
Organism: Ralstonia solanacearum CFBP2957 (Prokaryotes > Bacteria > Betaproteobacteria > Ralstonia)
Genes are placed on KEGG's reference pathway by orthology. The organism may not use every step.
Class: Metabolism > Metabolism of terpenoids and polyketides

[Reactions]
3-Hydroxy-3-(4-methylpent-3-en-1-yl)glutaryl-CoA => 7-Methyl-3-oxo-6-octenoyl-CoA. 3-Hydroxy-3-(4-methylpent-3-en-1-yl)glutaryl-CoA <=> 7-Methyl-3-oxo-6-octenoyl-CoA + Acetate (R08090, EC 4.1.3.4). Catalysed by hydroxymethylglutaryl-CoA lyase: RCFBP_21232.
7-Methyl-3-oxo-6-octenoyl-CoA => 5-Methylhex-4-enoyl-CoA. 7-Methyl-3-oxo-6-octenoyl-CoA + CoA <=> 5-Methylhex-4-enoyl-CoA + Acetyl-CoA (R08091, EC 2.3.1.16). Catalysed by acetyl-CoA acyltransferase: fadA (RCFBP_21009).
(2E)-5-Methylhexa-2,4-dienoyl-CoA => 3-Hydroxy-5-methylhex-4-enoyl-CoA. (2E)-5-Methylhexa-2,4-dienoyl-CoA + H2O <=> 3-Hydroxy-5-methylhex-4-enoyl-CoA (R08093, EC 4.2.1.17). Catalysed by enoyl-CoA hydratase: paaF (RCFBP_10586).
5-Methyl-3-oxo-4-hexenoyl-CoA => 3-Methylcrotonyl-CoA. 5-Methyl-3-oxo-4-hexenoyl-CoA + CoA <=> 3-Methylcrotonyl-CoA + Acetyl-CoA (R08095, EC 2.3.1.16). Catalysed by acetyl-CoA acyltransferase: fadA.
cis-2-Methyl-5-isopropylhexa-2,5-dienoyl-CoA => 3-Hydroxy-2,6-dimethyl-5-methylene-heptanoyl-CoA. cis-2-Methyl-5-isopropylhexa-2,5-dienoyl-CoA + H2O <=> 3-Hydroxy-2,6-dimethyl-5-methylene-heptanoyl-CoA (R06411, EC 4.2.1.17). Catalysed by enoyl-CoA hydratase: paaF.
trans-2-Methyl-5-isopropylhexa-2,5-dienoyl-CoA => 3-Hydroxy-2,6-dimethyl-5-methylene-heptanoyl-CoA. trans-2-Methyl-5-isopropylhexa-2,5-dienoyl-CoA + H2O <=> 3-Hydroxy-2,6-dimethyl-5-methylene-heptanoyl-CoA (R06412, EC 4.2.1.17). Catalysed by enoyl-CoA hydratase: paaF.
